L-serine biosynthesis I in an organism or community that the file does not name
Subsystem of GCA_900106755.1 (dienerlab/2026_strain_course), a genome-scale metabolic model of an organism or community that the file does not name. It holds 4 reactions and 2 genes.

- H2O + phosphoserine => Phosphate + L-Serine in the cytosol. O-phospho-L-serine phosphohydrolase (EC 3.1.3.3), encoded by FNNN01000011_1_126.
- H2O + D-O-Phosphoserine => Phosphate + D-Serine in the cytosol. D-O-Phosphoserine phosphohydrolase (EC 3.1.3.3), encoded by FNNN01000011_1_126.
- 2-Oxoglutarate + phosphoserine <=> L-Glutamate + 3-Phosphonooxypyruvate in the cytosol. 3-Phosphoserine:2-oxoglutarate aminotransferase (EC 2.6.1.52), encoded by FNNN01000003_1_108.
- 2-Oxoglutarate + 4-(Phosphonooxy)-threonine <=> L-Glutamate + 2-Oxo-3-hydroxy-4-phosphobutanoate in the cytosol. O-Phospho-4-hydroxy-L-threonine:2-oxoglutarate aminotransferase (EC 2.6.1.52), encoded by FNNN01000003_1_108.

Genes: FNNN01000011_1_126, FNNN01000003_1_108